A KEGG organism pathway
Organism: Aquimarina sp. AD10 (Prokaryotes > Bacteria > Bacteroidota > Aquimarina)
Projected from a reference pathway through KEGG orthologs, so not all of it need apply to this organism.
Only part of this genome's gene assignments is listed here.

Genes
ligA (D1816_25165): NAD-dependent DNA ligase LigA [K01972; EC 6.5.1.2]
D1816_13035: DNA polymerase I [K02335; EC 2.7.7.7]
D1816_02785: ATP-dependent DNA helicase [K03657; EC 5.6.2.4]
uvrA (D1816_03090): excinuclease ABC subunit UvrA [K03701]
uvrA (D1816_05550): excinuclease ABC subunit UvrA [K03701]
uvrB (D1816_24700): excinuclease ABC subunit UvrB [K03702]
uvrC (D1816_17515): excinuclease ABC subunit UvrC [K03703]
mfd (D1816_14330): transcription-repair coupling factor [K03723; EC 5.6.2.4]

Name of this pathway: Nucleotide excision repair - Aquimarina sp. AD10
KEGG pathway aqd03420
Class: Genetic Information Processing > Replication and repair
